A KEGG organism pathway
Organism: Streptococcus pneumoniae ATCC 700669 (serotype 23F ST81 lineage) (Prokaryotes > Bacteria > Bacilli > Streptococcus)
Derived from the reference map by orthology, which does not show that the pathway is active here.

## Reaction sequence 1
Step 1: 5-(2-Hydroxyethyl)-4-methylthiazole => 4-Methyl-5-(2-phosphooxyethyl)thiazole. ATP + 5-(2-Hydroxyethyl)-4-methylthiazole <=> ADP + 4-Methyl-5-(2-phosphooxyethyl)thiazole (R04448, EC 2.7.1.50). Catalysed by hydroxyethylthiazole kinase: thiM (SPN23F06420), SPN23F06490.
Step 2: New starting compound: 4-Amino-5-hydroxymethyl-2-methylpyrimidine => 4-Amino-2-methyl-5-(phosphooxymethyl)pyrimidine. ATP + 4-Amino-5-hydroxymethyl-2-methylpyrimidine <=> ADP + 4-Amino-2-methyl-5-(phosphooxymethyl)pyrimidine (R03471, EC 2.7.1.49). Catalysed by hydroxymethylpyrimidine/phosphomethylpyrimidine kinase: thiD (SPN23F06510).
Step 3: 4-Amino-2-methyl-5-(phosphooxymethyl)pyrimidine => 4-Amino-5-hydroxymethyl-2-methylpyrimidine diphosphate. ATP + 4-Amino-2-methyl-5-(phosphooxymethyl)pyrimidine <=> ADP + 4-Amino-5-hydroxymethyl-2-methylpyrimidine diphosphate (R04509, EC 2.7.4.7). Catalysed by hydroxymethylpyrimidine/phosphomethylpyrimidine kinase: thiD.
Step 4: 4-Amino-5-hydroxymethyl-2-methylpyrimidine diphosphate + 4-Methyl-5-(2-phosphooxyethyl)thiazole => Thiamin monophosphate. 4-Amino-5-hydroxymethyl-2-methylpyrimidine diphosphate + 4-Methyl-5-(2-phosphooxyethyl)thiazole <=> Diphosphate + Thiamin monophosphate (R03223, EC 2.5.1.3). Catalysed by thiamine-phosphate pyrophosphorylase: thiE (SPN23F06430), thiE (SPN23F06500).

## Further reactions
* Adenylyl-[sulfur-carrier protein] => Thiocarboxy-[sulfur-carrier protein]. [Enzyme]-S-sulfanylcysteine + Adenylyl-[sulfur-carrier protein] + Reduced acceptor <=> AMP + Thiocarboxy-[sulfur-carrier protein] + [Enzyme]-cysteine + Acceptor (R07461, EC 2.8.1.4). Catalysed by tRNA uracil 4-sulfurtransferase: thiI (SPN23F08040).
* 4-Amino-5-hydroxymethyl-2-methylpyrimidine diphosphate + 2-(2-Carboxy-4-methylthiazol-5-yl)ethyl phosphate => Thiamin monophosphate. 4-Amino-5-hydroxymethyl-2-methylpyrimidine diphosphate + 2-(2-Carboxy-4-methylthiazol-5-yl)ethyl phosphate <=> Thiamin monophosphate + Diphosphate + CO2 (R10712, EC 2.5.1.3). Catalysed by thiamine-phosphate pyrophosphorylase: thiE.
* Thiamin monophosphate => Thiamine. Thiamin monophosphate + H2O <=> Thiamine + Orthophosphate (R02135, EC 3.1.3.100). Catalysed by ribosome biogenesis GTPase / thiamine phosphate phosphatase: engC (SPN23F20040).
* Thiamine => Thiamin diphosphate. ATP + Thiamine <=> AMP + Thiamin diphosphate (R00619, EC 2.7.6.2). Catalysed by thiamine pyrophosphokinase: thiN (SPN23F20020).
* Thiamin diphosphate => Thiamin monophosphate. Thiamin diphosphate + H2O <=> Thiamin monophosphate + Orthophosphate (R00615, EC 3.6.1.-). Catalysed by ribosome biogenesis GTPase / thiamine phosphate phosphatase: engC.
* Thiamin diphosphate => Thiamin triphosphate. Thiamin diphosphate + ADP <=> Thiamin triphosphate + AMP (R11319, EC 2.7.4.3). Catalysed by adenylate kinase: adk (SPN23F02200).
* Thiamine => 4-Amino-5-hydroxymethyl-2-methylpyrimidine + 5-(2-Hydroxyethyl)-4-methylthiazole. Thiamine + H2O <=> 4-Amino-5-hydroxymethyl-2-methylpyrimidine + 5-(2-Hydroxyethyl)-4-methylthiazole + H+ (R02133, EC 3.5.99.2). Catalysed by thiaminase (transcriptional activator TenA): SPN23F06400, SPN23F06470.
* 4-Amino-5-aminomethyl-2-methylpyrimidine => 4-Amino-5-hydroxymethyl-2-methylpyrimidine. 4-Amino-5-aminomethyl-2-methylpyrimidine + H2O <=> 4-Amino-5-hydroxymethyl-2-methylpyrimidine + Ammonia (R09993, EC 3.5.99.2). Catalysed by thiaminase (transcriptional activator TenA): SPN23F06400, SPN23F06470.
* [Enzyme]-cysteine + L-Cysteine => [Enzyme]-S-sulfanylcysteine. [Enzyme]-cysteine + L-Cysteine <=> [Enzyme]-S-sulfanylcysteine + L-Alanine (R07460, EC 2.8.1.7). Catalysed by cysteine desulfurase: SPN23F08030, SPN23F10140.

The pathway described above: Thiamine metabolism - Streptococcus pneumoniae ATCC 700669 (serotype 23F ST81 lineage)
KEGG pathway sne00730
Class: Metabolism > Metabolism of cofactors and vitamins

## Modules complete in this genome
* Thiamine salvage pathway, HMP/HET => TMP (M00899)
